Steroid hormone biosynthesis in Streptococcus sp. FDAARGOS_522
Subsystem of 2420310.3 (emmamglass/PATHGENN), a genome-scale metabolic model of Streptococcus sp. FDAARGOS_522. It holds 5 reactions and 2 genes.
The model file names no subsystems; reactions are grouped by the subsystem or pathway that their identifiers have in BiGG, VMH, KEGG or MetaCyc, so a group may be only a fragment of its pathway.
Identifiers like salb:XNR_5139 are KEGG genes, often of other species, which seem to stand in for this genome's matching genes.

- Cortol + NAD <-> Urocortisol + NADH + H+ in the cytosol. Cortol:NAD+ oxidoreductase (EC 1.1.1.53), encoded by salb:XNR_5139.
- Cortolone + NAD <-> Urocortisone + NADH + H+ in the cytosol. Cortolone:NAD+ oxidoreductase (EC 1.1.1.53), encoded by salb:XNR_5139.
- 3alpha,20alpha,21-Trihydroxy-5beta-pregnane-11-one + NAD <-> 5beta-Pregnane-3alpha,21-diol-11,20-dione + NADH + H+ in the cytosol. 3Alpha,20Alpha,21-Trihydroxy-5Beta-Pregnane-11-One:Nad+ Oxidoreductase (EC 1.1.1.53), encoded by salb:XNR_5139.
- Diol + NAD <-> 3alpha-Hydroxy-5beta-pregnane-20-one + NADH + H+ in the cytosol. Pregnanediol:NAD+ oxidoreductase (EC 1.1.1.53), encoded by salb:XNR_5139.
- Estrone 3-sulfate + H2O -> Estrone + Sulfate + H+ in the cytosol. Estrone 3-sulfate sulfohydrolase (EC 3.1.6.1, 3.1.6.2), encoded by vir:X953_15095.

Genes: salb:XNR_5139, vir:X953_15095